One subsystem of AGORA2 Lachnoclostridium nov ERR1022305, a genome-scale metabolic model of Lachnoclostridium nov ERR1022305, version 2.01: 11 reactions and 10 genes.
Reactions are grouped by the subsystem they have in other AGORA2 strains.

1. adenylsuccinate lyase, EC 4.3.2.2
   N6-(1,2-Dicarboxyethyl)-AMP <=> AMP + Fumarate  (cytoplasm)
   Genes: ERR1022305.contigs.RAST.CDS.550
   Rhea 16856; KEGG R01083; MetaNetX MNXR95493

2. adenylosuccinate lyase, EC 4.3.2.2
   (S)-2-[5-Amino-1-(5-phospho-D-ribosyl)imidazole-4-carboxamido]succinate <=> 5-Amino-1-(5-Phospho-D-ribosyl)imidazole-4-carboxamide + Fumarate  (cytoplasm)
   Genes: ERR1022305.contigs.RAST.CDS.550
   MetaNetX MNXR95494

3. Phosphoribosylaminoimidazolecarboxamide Formyltransferase, EC 2.1.2.3
   10-Formyltetrahydrofolate + 5-Amino-1-(5-Phospho-D-ribosyl)imidazole-4-carboxamide <=> 5-Formamido-1-(5-phospho-D-ribosyl)imidazole-4-carboxamide + 5,6,7,8-Tetrahydrofolate  (cytoplasm)
   Genes: ERR1022305.contigs.RAST.CDS.516 and ERR1022305.contigs.RAST.CDS.516
   Rhea 22195; KEGG R04560; MetaNetX MNXR95639

4. IMP Cyclohydrolase, EC 2.1.2.3, 3.5.4.10
   H2O + IMP <=> 5-Formamido-1-(5-phospho-D-ribosyl)imidazole-4-carboxamide  (cytoplasm)
   Genes: ERR1022305.contigs.RAST.CDS.516 and ERR1022305.contigs.RAST.CDS.516
   Rhea 18448; KEGG R01127; MetaNetX MNXR100783

5. Glutamine Phosphoribosyldiphosphate Amidotransferase, EC 2.4.2.14
   L-glutamine + H2O + 5-Phospho-alpha-D-ribose 1-diphosphate => L-glutamate + Diphosphate + 5-Phospho-beta-D-ribosylamine  (cytoplasm)
   Genes: ERR1022305.contigs.RAST.CDS.2437 or ERR1022305.contigs.RAST.CDS.1736
   Rhea 14908; KEGG R01072; MetaNetX MNXR100287

6. phosphoribosylglycinamide synthetase, EC 6.3.4.13
   ATP + Glycine + 5-Phospho-beta-D-ribosylamine => ADP + N1-(5-Phospho-D-ribosyl)glycinamide + H+ + phosphate  (cytoplasm)
   Genes: ERR1022305.contigs.RAST.CDS.2524
   MetaNetX MNXR69784

7. phosphoribosylglycinamide formyltransferase, irreversible, EC 2.1.2.2
   10-Formyltetrahydrofolate + N1-(5-Phospho-D-ribosyl)glycinamide => N2-Formyl-N1-(5-phospho-D-ribosyl)glycinamide + H+ + 5,6,7,8-Tetrahydrofolate  (cytoplasm)
   Genes: ERR1022305.contigs.RAST.CDS.2525
   MetaNetX MNXR2551

8. Phosphoribosylformylglycinamidine Synthase, EC 6.3.5.3
   ATP + N2-Formyl-N1-(5-phospho-D-ribosyl)glycinamide + L-glutamine + H2O => ADP + 2-(Formamido)-N1-(5-phospho-D-ribosyl)acetamidine + L-glutamate + H+ + phosphate  (cytoplasm)
   Genes: ERR1022305.contigs.RAST.CDS.1535 and ERR1022305.contigs.RAST.CDS.1535 and unknown gene
   MetaNetX MNXR103165

9. phosphoribosylaminoimidazole synthase, EC 6.3.3.1
   ATP + 2-(Formamido)-N1-(5-phospho-D-ribosyl)acetamidine => ADP + 5-amino-1-(5-phospho-D-ribosyl)imidazole + 2 H+ + phosphate  (cytoplasm)
   Genes: ERR1022305.contigs.RAST.CDS.2526
   MetaNetX MNXR103157

10. Phosphoribosylaminoimidazole carboxylase, EC 4.1.1.21
   5-amino-1-(5-phospho-D-ribosyl)imidazole + ATP + Bicarbonate => 5-amino-1-(5-phospho-D-ribosyl)imidazole-4-carboxylate + ADP + H+ + phosphate  (cytoplasm)
   Genes: unknown gene and ERR1022305.contigs.RAST.CDS.2527
   MetaNetX MNXR79878

11. phosphoribosylaminoimidazolesuccinocarboxamide synthase, EC 6.3.2.6
   5-amino-1-(5-phospho-D-ribosyl)imidazole-4-carboxylate + L-aspartate + ATP => (S)-2-[5-Amino-1-(5-phospho-D-ribosyl)imidazole-4-carboxamido]succinate + ADP + H+ + phosphate  (cytoplasm)
   Genes: ERR1022305.contigs.RAST.CDS.551
   MetaNetX MNXR103158

Subsystem: Purine synthesis